bin56_SPAdes_re-assembly_contigs.fa_assembly.RAST.mdl (vicru93/Community-scale-metabolic-modelling-in-AD): Transport
Organism: an organism or community that the file does not name
48 reactions and 6 genes.
The model file names no subsystems; reactions are grouped by the subsystem or pathway that their identifiers have in BiGG, VMH, KEGG or MetaCyc, so a group may be only a fragment of its pathway.

1. oligopeptide-transporting ATPase, EC 3.6.3.23
   H2O [cytosol] + ATP [cytosol] + L-alanylglycine [extracellular space] -> ADP [cytosol] + Phosphate [cytosol] + H+ [cytosol] + L-alanylglycine [cytosol]
   Genes: bin56_SPAdes_re-assembly_contigs.fa_assembly.RAST.CDS.490_mRNA and bin56_SPAdes_re-assembly_contigs.fa_assembly.RAST.CDS.490
   MetaNetX MNXR97475

2. Dipeptide transport via ABC system (ala-thr), EC 3.A.1.5.-
   H2O [cytosol] + ATP [cytosol] + ala-L-Thr-L [extracellular space] -> ADP [cytosol] + Phosphate [cytosol] + H+ [cytosol] + ala-L-Thr-L [cytosol]
   Genes: bin56_SPAdes_re-assembly_contigs.fa_assembly.RAST.CDS.490_mRNA and bin56_SPAdes_re-assembly_contigs.fa_assembly.RAST.CDS.490
   MetaNetX MNXR97478

3. Dipeptide transport via ABC system (ala-glu), EC 3.A.1.5.-
   H2O [cytosol] + ATP [cytosol] + ala-L-glu-L [extracellular space] -> ADP [cytosol] + Phosphate [cytosol] + H+ [cytosol] + ala-L-glu-L [cytosol]
   Genes: bin56_SPAdes_re-assembly_contigs.fa_assembly.RAST.CDS.490_mRNA and bin56_SPAdes_re-assembly_contigs.fa_assembly.RAST.CDS.490
   MetaNetX MNXR97474

4. oligopeptide-transporting ATPase, EC 3.6.3.23
   H2O [cytosol] + ATP [cytosol] + Gly-Met [extracellular space] -> ADP [cytosol] + Phosphate [cytosol] + H+ [cytosol] + Gly-Met [cytosol]
   Genes: bin56_SPAdes_re-assembly_contigs.fa_assembly.RAST.CDS.490_mRNA and bin56_SPAdes_re-assembly_contigs.fa_assembly.RAST.CDS.490
   MetaNetX MNXR97469

5. oligopeptide-transporting ATPase, EC 3.6.3.23
   H2O [cytosol] + ATP [cytosol] + ala-L-asp-L [extracellular space] -> ADP [cytosol] + Phosphate [cytosol] + H+ [cytosol] + ala-L-asp-L [cytosol]
   Genes: bin56_SPAdes_re-assembly_contigs.fa_assembly.RAST.CDS.490_mRNA and bin56_SPAdes_re-assembly_contigs.fa_assembly.RAST.CDS.490
   MetaNetX MNXR97467

6. Gly-Phe ABC transporters, EC 3.A.1.5.-
   H2O [cytosol] + ATP [cytosol] + Gly-Phe [extracellular space] -> ADP [cytosol] + Phosphate [cytosol] + H+ [cytosol] + Gly-Phe [cytosol]
   Genes: bin56_SPAdes_re-assembly_contigs.fa_assembly.RAST.CDS.490_mRNA and bin56_SPAdes_re-assembly_contigs.fa_assembly.RAST.CDS.490
   MetaNetX MNXR137160

7. Gly-Cys ABC transporters, EC 3.A.1.5.-
   H2O [cytosol] + ATP [cytosol] + Gly-Cys [extracellular space] -> ADP [cytosol] + Phosphate [cytosol] + H+ [cytosol] + Gly-Cys [cytosol]
   Genes: bin56_SPAdes_re-assembly_contigs.fa_assembly.RAST.CDS.490_mRNA and bin56_SPAdes_re-assembly_contigs.fa_assembly.RAST.CDS.490
   MetaNetX MNXR137158

8. oligopeptide-transporting ATPase, EC 3.6.3.23
   H2O [cytosol] + ATP [cytosol] + Gly-Gln [extracellular space] -> ADP [cytosol] + Phosphate [cytosol] + H+ [cytosol] + Gly-Gln [cytosol]
   Genes: bin56_SPAdes_re-assembly_contigs.fa_assembly.RAST.CDS.490_mRNA and bin56_SPAdes_re-assembly_contigs.fa_assembly.RAST.CDS.490
   MetaNetX MNXR97480

9. ATP phosphohydrolase (disaccharide-importing), EC 3.6.3.18
   H2O [cytosol] + ATP [cytosol] + Amylotriose [extracellular space] -> ADP [cytosol] + Phosphate [cytosol] + H+ [cytosol] + Amylotriose [cytosol]
   Genes: bin56_SPAdes_re-assembly_contigs.fa_assembly.RAST.CDS.86_mRNA and bin56_SPAdes_re-assembly_contigs.fa_assembly.RAST.CDS.86
   MetaNetX MNXR138570, MNXR142139

10. Maltose-ABC transport, EC 3.6.3.18, 3.6.3.19
   H2O [cytosol] + ATP [cytosol] + Maltose [extracellular space] -> ADP [cytosol] + Phosphate [cytosol] + H+ [cytosol] + Maltose [cytosol]
   Genes: bin56_SPAdes_re-assembly_contigs.fa_assembly.RAST.CDS.86_mRNA and bin56_SPAdes_re-assembly_contigs.fa_assembly.RAST.CDS.86

11. Gly-Try ABC transporters, EC 3.A.1.5.-
   H2O [cytosol] + ATP [cytosol] + Gly-Tyr [extracellular space] -> ADP [cytosol] + Phosphate [cytosol] + H+ [cytosol] + Gly-Tyr [cytosol]
   Genes: bin56_SPAdes_re-assembly_contigs.fa_assembly.RAST.CDS.490_mRNA and bin56_SPAdes_re-assembly_contigs.fa_assembly.RAST.CDS.490
   MetaNetX MNXR137161

12. oligopeptide-transporting ATPase, EC 3.6.3.23
   H2O [cytosol] + ATP [cytosol] + Ala-Leu [extracellular space] -> ADP [cytosol] + Phosphate [cytosol] + H+ [cytosol] + Ala-Leu [cytosol]
   Genes: bin56_SPAdes_re-assembly_contigs.fa_assembly.RAST.CDS.490_mRNA and bin56_SPAdes_re-assembly_contigs.fa_assembly.RAST.CDS.490
   MetaNetX MNXR97477

13. oligopeptide-transporting ATPase, EC 3.6.3.23
   H2O [cytosol] + ATP [cytosol] + gly-asp-L [extracellular space] -> ADP [cytosol] + Phosphate [cytosol] + H+ [cytosol] + gly-asp-L [cytosol]
   Genes: bin56_SPAdes_re-assembly_contigs.fa_assembly.RAST.CDS.490_mRNA and bin56_SPAdes_re-assembly_contigs.fa_assembly.RAST.CDS.490
   MetaNetX MNXR97471

14. Dipeptide transport via ABC system (gly-pro-L), EC 3.A.1.5.-
   H2O [cytosol] + ATP [cytosol] + gly-pro-L [extracellular space] -> ADP [cytosol] + Phosphate [cytosol] + H+ [cytosol] + gly-pro-L [cytosol]
   Genes: bin56_SPAdes_re-assembly_contigs.fa_assembly.RAST.CDS.490_mRNA and bin56_SPAdes_re-assembly_contigs.fa_assembly.RAST.CDS.490
   MetaNetX MNXR97472

15. Gly-Leu ABC transporters, EC 3.A.1.5.-
   H2O [cytosol] + ATP [cytosol] + Gly-Leu [extracellular space] -> ADP [cytosol] + Phosphate [cytosol] + H+ [cytosol] + Gly-Leu [cytosol]
   Genes: bin56_SPAdes_re-assembly_contigs.fa_assembly.RAST.CDS.490_mRNA and bin56_SPAdes_re-assembly_contigs.fa_assembly.RAST.CDS.490
   MetaNetX MNXR137159

16. Dipeptide transport via ABC system (gly-glu)
   H2O [cytosol] + ATP [cytosol] + gly-glu-L [extracellular space] -> ADP [cytosol] + Phosphate [cytosol] + H+ [cytosol] + gly-glu-L [cytosol]
   Genes: bin56_SPAdes_re-assembly_contigs.fa_assembly.RAST.CDS.490_mRNA and bin56_SPAdes_re-assembly_contigs.fa_assembly.RAST.CDS.490
   MetaNetX MNXR97468

17. oligopeptide-transporting ATPase, EC 3.6.3.23
   H2O [cytosol] + ATP [cytosol] + Ala-Gln [extracellular space] -> ADP [cytosol] + Phosphate [cytosol] + H+ [cytosol] + Ala-Gln [cytosol]
   Genes: bin56_SPAdes_re-assembly_contigs.fa_assembly.RAST.CDS.490_mRNA and bin56_SPAdes_re-assembly_contigs.fa_assembly.RAST.CDS.490
   MetaNetX MNXR97473

18. Dipeptide transport via ABC system (met-ala), EC 3.A.1.5.-
   H2O [cytosol] + ATP [cytosol] + met-L-ala-L [extracellular space] -> ADP [cytosol] + Phosphate [cytosol] + H+ [cytosol] + met-L-ala-L [cytosol]
   Genes: bin56_SPAdes_re-assembly_contigs.fa_assembly.RAST.CDS.490_mRNA and bin56_SPAdes_re-assembly_contigs.fa_assembly.RAST.CDS.490
   MetaNetX MNXR97470

19. Dipeptide transport via ABC system (gly-asn), EC 3.A.1.5.-
   H2O [cytosol] + ATP [cytosol] + gly-asn-L [extracellular space] -> ADP [cytosol] + Phosphate [cytosol] + H+ [cytosol] + gly-asn-L [cytosol]
   Genes: bin56_SPAdes_re-assembly_contigs.fa_assembly.RAST.CDS.490_mRNA and bin56_SPAdes_re-assembly_contigs.fa_assembly.RAST.CDS.490
   MetaNetX MNXR97479

20. oligopeptide-transporting ATPase, EC 3.6.3.23
   H2O [cytosol] + ATP [cytosol] + Ala-His [extracellular space] -> ADP [cytosol] + Phosphate [cytosol] + H+ [cytosol] + Ala-His [cytosol]
   Genes: bin56_SPAdes_re-assembly_contigs.fa_assembly.RAST.CDS.490_mRNA and bin56_SPAdes_re-assembly_contigs.fa_assembly.RAST.CDS.490
   MetaNetX MNXR142137

21. Nitrite reductase cytochrome-c type
   H+ [cytosol] + Nitrite [extracellular space] + Cytochrome c2+ [cytosol] -> H2O [cytosol] + NO [extracellular space] + Cytochrome c3+ [cytosol]
   Genes: bin56_SPAdes_re-assembly_contigs.fa_assembly.RAST.CDS.175_mRNA and bin56_SPAdes_re-assembly_contigs.fa_assembly.RAST.CDS.175
   MetaNetX MNXR137934

22. maltohexaose transport via ABC system (periplasm)
   H2O [cytosol] + ATP [cytosol] + Maltohexaose [extracellular space] -> ADP [cytosol] + Phosphate [cytosol] + H+ [cytosol] + Maltohexaose [cytosol]
   Genes: bin56_SPAdes_re-assembly_contigs.fa_assembly.RAST.CDS.86_mRNA and bin56_SPAdes_re-assembly_contigs.fa_assembly.RAST.CDS.86
   MetaNetX MNXR138566

23. Tetrathionate transport in via proton symport
   H+ [extracellular space] + Tetrathionate [extracellular space] <-> H+ [cytosol] + Tetrathionate [cytosol]
   MetaNetX MNXR135015

24. formate transport in via proton symport
   Formate [extracellular space] + H+ [extracellular space] <-> Formate [cytosol] + H+ [cytosol]
   MetaNetX MNXR99621

25. ATP phosphohydrolase (ferric-ion-transporting), EC 3.6.3.30
   H2O [cytosol] + ATP [cytosol] + fe3 [extracellular space] -> ADP [cytosol] + Phosphate [cytosol] + H+ [cytosol] + fe3 [cytosol]
   Rhea 12333; MetaNetX MNXR99525

26. D-lactate transport via proton symport (periplasm)
   H+ [extracellular space] + D-Lactate [extracellular space] <-> H+ [cytosol] + D-Lactate [cytosol]
   MetaNetX MNXR97838

27. 4-Hydroxybenzoate transport via proton symport
   H+ [extracellular space] + 4-Hydroxybenzoate [extracellular space] -> 4-Hydroxybenzoate [cytosol] + H+ [cytosol]
   MetaNetX MNXR105109

28. AMP transport in/out via proton symport
   AMP [extracellular space] + H+ [extracellular space] -> AMP [cytosol] + H+ [cytosol]
   MetaNetX MNXR95831

29. THRt2
   H+ [extracellular space] + L-Threonine [extracellular space] -> H+ [cytosol] + L-Threonine [cytosol]
   MetaNetX MNXR104850

30. 5-Methylthio-D-ribose transport in/out via proton symport
   H+ [cytosol] + 5-Methylthio-D-ribose [cytosol] -> H+ [extracellular space] + 5-Methylthio-D-ribose [extracellular space]
   MetaNetX MNXR137957

31. calcium transport in/out via proton antiporter, EC 2.A.19.-.-
   Ca2+ [extracellular space] + H+ [cytosol] -> Ca2+ [cytosol] + H+ [extracellular space]
   MetaNetX MNXR96437

32. Copper transport via ABC system
   H2O [cytosol] + ATP [cytosol] + Cu2+ [extracellular space] -> ADP [cytosol] + Phosphate [cytosol] + Cu2+ [cytosol] + H+ [cytosol]
   MetaNetX MNXR96952

33. Glutathione transport via proton symport
   GSH [extracellular space] + H+ [extracellular space] -> GSH [cytosol] + H+ [cytosol]
   MetaNetX MNXR137062

34. citrate transport in via Co complex
   H+ [extracellular space] + Citrate [extracellular space] + Co2+ [extracellular space] -> Citrate [cytosol] + H+ [cytosol] + Co2+ [cytosol]
   MetaNetX MNXR96743

35. nonpolar-amino-acid-transporting ATPase, EC 3.6.3.22
   H2O [cytosol] + ATP [cytosol] + L-Methionine [extracellular space] -> ADP [cytosol] + Phosphate [cytosol] + L-Methionine [cytosol] + H+ [cytosol]
   MetaNetX MNXR101489

36. zinc transport via ABC system, EC 3.A.1.15.-, 7.2.2.s
   H2O [cytosol] + ATP [cytosol] + Zn2+ [extracellular space] -> ADP [cytosol] + Phosphate [cytosol] + Zn2+ [cytosol] + H+ [cytosol]
   Rhea 29796; MetaNetX MNXR105281

37. D-Fructose 6-phosphate transport via proton symport
   H+ [extracellular space] + D-fructose-6-phosphate [extracellular space] -> H+ [cytosol] + D-fructose-6-phosphate [cytosol]
   MetaNetX MNXR142483

38. SERt2, EC 2.A.42.-.-
   L-Serine [extracellular space] + H+ [extracellular space] -> L-Serine [cytosol] + H+ [cytosol]
   MetaNetX MNXR104352

39. riboflavin transport in via proton symport
   H+ [extracellular space] + Riboflavin [extracellular space] -> H+ [cytosol] + Riboflavin [cytosol]
   MetaNetX MNXR104030

40. NO3t3
   H+ [cytosol] + Nitrate [extracellular space] -> H+ [extracellular space] + Nitrate [cytosol]
   MetaNetX MNXR101994

41. Na+ Glutamine symporter
   L-Glutamine [extracellular space] + Na+ [extracellular space] -> L-Glutamine [cytosol] + Na+ [cytosol]
   MetaNetX MNXR100261

42. chorismate transport in/out via proton symport
   H+ [extracellular space] + Chorismate [extracellular space] -> H+ [cytosol] + Chorismate [cytosol]
   MetaNetX MNXR96710

43. L-tryptophan transport in via proton symport, EC 2.A.3.1.-
   L-Tryptophan [extracellular space] + H+ [extracellular space] -> L-Tryptophan [cytosol] + H+ [cytosol]
   MetaNetX MNXR104950

44. sulfate-transporting ATPase, EC 3.6.3.25
   H2O [cytosol] + ATP [cytosol] + Sulfate [extracellular space] -> ADP [cytosol] + Phosphate [cytosol] + Sulfate [cytosol] + H+ [cytosol]

45. citrate transport in via Mn complex
   Mn2+ [extracellular space] + H+ [extracellular space] + Citrate [extracellular space] -> Mn2+ [cytosol] + H+ [cytosol] + Citrate [cytosol]
   MetaNetX MNXR96741

46. L-Homoserine transport in via proton symport
   H+ [extracellular space] + L-Homoserine [extracellular space] -> H+ [cytosol] + L-Homoserine [cytosol]
   MetaNetX MNXR134979

47. Citrate-Mg2+:H+ symporter
   H+ [extracellular space] + Citrate [extracellular space] + Mg [extracellular space] -> H+ [cytosol] + Citrate [cytosol] + Mg [cytosol]
   MetaNetX MNXR96740

48. folate transport via proton simport
   H+ [extracellular space] + Folate [extracellular space] -> H+ [cytosol] + Folate [cytosol]
   MetaNetX MNXR99612

Genes: bin56_SPAdes_re-assembly_contigs.fa_assembly.RAST.CDS.490_mRNA, bin56_SPAdes_re-assembly_contigs.fa_assembly.RAST.CDS.490, bin56_SPAdes_re-assembly_contigs.fa_assembly.RAST.CDS.86_mRNA, bin56_SPAdes_re-assembly_contigs.fa_assembly.RAST.CDS.86, bin56_SPAdes_re-assembly_contigs.fa_assembly.RAST.CDS.175_mRNA, bin56_SPAdes_re-assembly_contigs.fa_assembly.RAST.CDS.175